Purine metabolism in Bacillus licheniformis DSM 13 ATCC 14580 ATCC 14580 DSM 13
Subsystem of EMBL GEMs Bacillus licheniformis DSM 13 ATCC 14580 ATCC 14580 DSM 13, a genome-scale metabolic model of Bacillus licheniformis DSM 13 ATCC 14580 ATCC 14580 DSM 13. It holds 3 reactions and 3 genes.
The model file names no subsystems; reactions are grouped by the subsystem or pathway that their identifiers have in BiGG, VMH, KEGG or MetaCyc, so a group may be only a fragment of its pathway.

- ATP + Deoxyadenosine → ADP + DAMP + H+ in the cytosol. Deoxyadenosine kinase (EC 2.7.1.76), encoded by SR852_RS02995 [WP_009330052_1].
- ATP + Deoxyguanosine → ADP + DGMP + H+ in the cytosol. Deoxyguanosine kinase (EC 2.7.1.113, 2.7.1.145, 2.7.1.74), encoded by SR852_RS02990 [WP_003178127_1].
- ATP + IDP → ADP + ITP in the cytosol. Nucleoside diphosphate kinase  ATPIDP (EC 2.7.4.6), encoded by ndk [WP_003182994_1].